Model Exported from COBRA Toolbox (emilpaulitz/PCM): MetaCyc:inosine-5'-phosphate biosynthesis II
Organism: an organism or community that the file does not name
8 reactions and 5 genes.

reaction | equation | compartment | EC | gene rule | PMID
PIMCARCL_h: PIMCAR carboxy-lyase | 5-Aminoimidazole ribonucleotide + CO2, carbon dioxide + 0.209747 prot_G00426 → H+, proton + 5-amino-1-(5-phosphonato-D-ribosyl)imidazolium-4-carboxylate | chloroplast | 4.1.1.21 | ATBla_1_2G36850 | -
R04209: 1-(5-phospho-D-ribosyl)-5-amino-4-imidazolecarboxylate carboxy-lyase | H+, proton + 5-amino-1-(5-phosphonato-D-ribosyl)imidazolium-4-carboxylate + 0.209747 prot_G00426 → 5-Aminoimidazole ribonucleotide + CO2, carbon dioxide | chloroplast | 4.1.1.21 | ATBla_1_2G36850 | -
R04209_REV: 1-(5-phospho-D-ribosyl)-5-amino-4-imidazolecarboxylate carboxy-lyase (reversible) | 5-Aminoimidazole ribonucleotide + CO2, carbon dioxide + 0.209747 prot_G00426 → H+, proton + 5-amino-1-(5-phosphonato-D-ribosyl)imidazolium-4-carboxylate | chloroplast | 4.1.1.21 | ATBla_1_2G36850 | -
SAICARS_h: SAICAR synthetase | Adenosine 5-triphosphate + Aspartate + 5-amino-1-(5-phosphonato-D-ribosyl)imidazolium-4-carboxylate + 0.138107 prot_G00840 → Adenosine 5-diphosphate + Orthophosphate + 2 H+, proton + (2S)-2-[5-amino-1-(5-O-phosphonato-beta-D-ribosyl)imidazole-4-carboxamido]succinate | chloroplast | 6.3.2.6 | ATBla_1_3G30360 | -
R04559_EXP_1: 1-(5'-phosphoribosyl)-5-amino-4-(N-succinocarboxamide)-imidazole AMP-lyase | (2S)-2-[5-amino-1-(5-O-phosphonato-beta-D-ribosyl)imidazole-4-carboxamido]succinate + 1.83548 prot_G00081 → 5-amino-1-(5-phospho-D-ribosyl)imidazole-4-carboxamide + Fumarate | chloroplast | 4.3.2.2 | ATBla_1_1G41400 | -
R04559_EXP_2: 1-(5'-phosphoribosyl)-5-amino-4-(N-succinocarboxamide)-imidazole AMP-lyase | (2S)-2-[5-amino-1-(5-O-phosphonato-beta-D-ribosyl)imidazole-4-carboxamido]succinate + 1.85363 prot_G01068 → 5-amino-1-(5-phospho-D-ribosyl)imidazole-4-carboxamide + Fumarate | chloroplast | 4.3.2.2 | ATBla_1_4G25630 | -
R01127: IMP 1,2-hydrolase (decyclizing) | H2O, water + Inosine 5-Monophosphate + 1.74832 prot_G00560 → 5-Formamidoimidazole-4-carboxamide ribotide | chloroplast | 3.5.4.10 | ATBla_1_2G34300 | -
R01127_REV: IMP 1,2-hydrolase (decyclizing) (reversible) | 5-Formamidoimidazole-4-carboxamide ribotide + 1.74832 prot_G00560 → H2O, water + Inosine 5-Monophosphate | chloroplast | 3.5.4.10 | ATBla_1_2G34300 | -